# phospholipid biosynthesis (CL(15:0cyclo/15:0cyclo/15:0cyclo/15:0cyclo)) (PW002015)

Organism: Escherichia coli K-12 MG1655
Source: ECMDB

## Reactions of these enzymes among the pathway's metabolites
1. Dihydroxyacetone phosphate + Hydrogen Ion + NADPH => NADP + Glycerol 3-phosphate; enzyme: Glycerol-3-phosphate dehydrogenase [NAD(P)+] (gpsA)
2. DG(19:1(9Z)/18:1(9Z)/0:0) + Hydrogen Ion + Cytidine triphosphate => Pyrophosphate + CDP-DG(19:1(9Z)/18:1(9Z)); enzyme: Phosphatidate cytidylyltransferase (cdsA)
3. CDP-DG(19:1(9Z)/18:1(9Z)) + Glycerol 3-phosphate => Hydrogen Ion + Cytidine monophosphate + PGP(18:1(9Z)/18:1(9Z)); enzyme: CDP-diacylglycerol--glycerol-3-phosphate 3-phosphatidyltransferase (pgsA)

## Proteins
1-acyl-sn-glycerol-3-phosphate acyltransferase (plsC, b3018, P26647); Acyl carrier protein (acpP, b1094, P0A6A8); CDP-diacylglycerol--glycerol-3-phosphate 3-phosphatidyltransferase (pgsA, b1912, P0ABF8); CDP-diacylglycerol--serine O-phosphatidyltransferase (pssA, b2585, P23830); Glycerol-3-phosphate acyltransferase (plsB, b4041, P0A7A7); Glycerol-3-phosphate dehydrogenase [NAD(P)+] (gpsA, b3608, P0A6S7); Phosphatidate cytidylyltransferase (cdsA, b0175, P0ABG1); Phosphatidylserine decarboxylase proenzyme (psd, b4160, P0A8K1)

## Metabolites
CDP-DG(19:1(9Z)/18:1(9Z)); CL(15:0cyclo/15:0cyclo/18:1(9Z)/16:0); Carbon dioxide; Coenzyme A; Cytidine monophosphate; Cytidine triphosphate; DG(19:1(9Z)/18:1(9Z)/0:0); Dihydroxyacetone phosphate; Ethanolamine; Glycerol 3-phosphate; Hydrogen ion; L-Serine; LPA(18:1(9Z)/0:0); NADP; NADPH; Octadecenoyl-CoA (N-C18:1CoA); PE(15:0/18:1(9Z)); PG(15:0/16:1); PGP(18:1(9Z)/18:1(9Z)); PS(15:0/19:iso); PS(19:iso/18:1(9Z)); Stearoyl-CoA